removalofsuperoxideradicals in an organism or community that the file does not name
Subsystem of PlantCoreMetabolism v1.3.0 (cropsinsilico/ODE_FBA_Photosynthesis2021), a genome-scale metabolic model of an organism or community that the file does not name. It holds 3 reactions and 7 genes.

1. CATAL-RXN:Catalase, EC 1.11.1.6
   2 HYDROGEN-PEROXIDE -> OXYGEN-MOLECULE + 2 H2O  (peroxisome)

2. SUPEROX-DISMUT-RXN:Superoxide dismutase, EC 1.15.1.1
   2 H+ + 2 SUPER-OXIDE -> OXYGEN-MOLECULE + HYDROGEN-PEROXIDE  (plastid)
   Genes: Glyma.20G196900 or Glyma.12G178800 or Glyma.12G081300 or Glyma.10G117100 or Glyma.11G192700

3. SUPEROX-DISMUT-RXN:Superoxide dismutase, EC 1.15.1.1
   2 H+ + 2 SUPER-OXIDE -> OXYGEN-MOLECULE + HYDROGEN-PEROXIDE  (cytoplasm)
   Genes: Glyma.10G193500 or Glyma.16G153900